One subsystem of AGORA2 Salmonella enterica subsp enterica serovar Newport str Levine 1, a genome-scale metabolic model of Salmonella enterica subsp enterica serovar Newport str Levine 1, version 2.01: 3 reactions and 2 genes.

1. 3-Hydroxy-OPC4-CoA :NAD+ Oxidoreductase
   3-Hydroxy-OPC4-CoA + Nicotinamide adenine dinucleotide <=> 3-Oxo-OPC4-CoA + proton + Nicotinamide adenine dinucleotide - reduced  (cytosol)
   Genes: SEENLE01_RS07355 or SEENLE01_RS23820

2. 3-Hydroxy-OPC6-CoA:NAD+ Oxidoreductase
   3-Hydroxy-OPC6-CoA + Nicotinamide adenine dinucleotide <=> 3-Oxo-OPC6-CoA + proton + Nicotinamide adenine dinucleotide - reduced  (cytosol)
   Genes: SEENLE01_RS07355 or SEENLE01_RS23820

3. 3-Hydroxy-OPC8-CoA:NAD+ Oxidoreductase
   3-Hydroxy-OPC8-CoA + Nicotinamide adenine dinucleotide <=> 3-Oxo-OPC8-CoA + proton + Nicotinamide adenine dinucleotide - reduced  (cytosol)
   Genes: SEENLE01_RS23820 or SEENLE01_RS07355

Subsystem: Fatty acid biosynthesis